Citrate cycle (TCA cycle) in Gluconacetobacter xylinus (strain NBRC 3288 / BCRC 11682 / LMG 1693)
Subsystem of Path2Models BMID000000140334, a genome-scale metabolic model of Gluconacetobacter xylinus (strain NBRC 3288 / BCRC 11682 / LMG 1693). It holds 26 reactions and 41 genes.
The model assigns no subsystems; reactions are grouped by the KEGG pathway of their KEGG reaction, so a group may be only a fragment of its pathway. Arrows are two-way because the pipeline did not curate directions.

reaction | equation | compartment | EC | gene rule | PMID
MNXR5404_i: oxalosuccinate carboxy-lyase (2-oxoglutarate-forming) | H(+) + oxalatosuccinate(3-) <-> CO(2) + 2-oxoglutarate | intracellular | 1.1.1.41, 1.1.1.42, 4.1.1.- | GLX_15100 or GLX_27020 or MetaCyc_GHBT_1547_MONOMER or MetaCyc_GHBT_2770_MONOMER | -
MNXR59171_i: R00621 | 2 H(+) + 2-oxoglutarate + Thiamine diphosphate <-> CO(2) + 3-Carboxy-1-hydroxypropyl-ThPP | intracellular | 1.2.4.2 | GLX_19820 or GLX_07530 or GLX_19830 or GLX_19840 | -
MNXR59473_i: R03316 | [Dihydrolipoyllysine-residue succinyltransferase] S-succinyldihydrolipoyllysine + Thiamine diphosphate <-> 3-Carboxy-1-hydroxypropyl-ThPP + Enzyme N6-(lipoyl)lysine | intracellular | 1.2.4.2 | GLX_19820 or GLX_07530 or GLX_19830 or GLX_19840 | -
MNXR59470_i: R03270 | H(+) + [Dihydrolipoyllysine-residue acetyltransferase] S-acetyldihydrolipoyllysine + Thiamine diphosphate <-> 2-Hydroxyethyl-ThPP + Enzyme N6-(lipoyl)lysine | intracellular | 1.2.4.1 | GLX_07550 or GLX_07560 or GLX_27610 or GLX_27620 or GLX_07530 or GLX_07540 or GLX_19840 or GLX_27630 | -
MNXR59103_i: pyruvate:thiamin diphosphate acetaldehydetransferase (decarboxylating) | H(+) + H(+) + pyruvate + Thiamine diphosphate <-> CO(2) + 2-Hydroxyethyl-ThPP | intracellular | 1.2.4.1, 2.2.1.6, 4.1.1.1 | GLX_07550 or GLX_07560 or GLX_27610 or GLX_27620 or GLX_13690 or GLX_16840 or GLX_16850 or GLX_07530 or GLX_07540 or GLX_19840 or GLX_27630 or MetaCyc_GHBT_767_MONOMER or MetaCyc_GHBT_768_MONOMER or MetaCyc_GHBT_1171_MONOMER or MetaCyc_GHBT_1399_MONOMER or MetaCyc_GHBT_2372_MONOMER or MetaCyc_GHBT_2835_MONOMER or MetaCyc_GHBT_2836_MONOMER | -
MNXR31728_i: Isocitrate:NAD+ oxidoreductase (decarboxylating) | NAD(+) + isocitrate(3-) <-> NADH(2-) + CO(2) + 2-oxoglutarate | intracellular | 1.1.1.286, 1.1.1.41 | GLX_27020 or GLX_15100 | -
MNXR3972_i: 2-oxoglutarate:ferredoxin oxidoreductase (decarboxylating) | 2 H(+) + CO(2) + 2 reduced ferredoxin + succinyl-CoA(5-) <-> CoA + 2 oxidized ferredoxin + 2-oxoglutarate | intracellular | 1.2.7.3 | GLX_07530 or GLX_19820 or GLX_19830 or GLX_19840 | -
MNXR56605_i: pyruvate:ferredoxin 2-oxidoreductase (CoA-acetylating) | H(+) + CO(2) + reduced ferredoxin + acetyl-CoA(4-) <-> CoA + oxidized ferredoxin + pyruvate | intracellular | 1.2.7.-, 1.2.7.1 | GLX_07530 or GLX_07540 or GLX_07550 or GLX_07560 or GLX_19840 or GLX_27610 or GLX_27620 or GLX_27630 | -
MNXR4112_i: Pyruvate:carbon-dioxide ligase (ADP-forming) | pyruvate + ATP + bicarbonate <-> H(+) + oxaloacetate + ADP + phosphate | intracellular | 6.4.1.1 | MetaCyc_GHBT_1976_MONOMER | -
MNXR1298_i: acetyl-CoA:oxaloacetate C-acetyltransferase (thioester-hydrolysing) | H2O + acetyl-CoA(4-) + oxaloacetate <-> H(+) + CoA + citrate | intracellular | 2.3.3.1, 2.3.3.3, 4.1.3.7 | GLX_06840 or MetaCyc_GHBT_695_MONOMER | -
MNXR443_i: citrate hydro-lyase (cis-aconitate-forming) | H2O + cis-aconitate(3-) <-> citrate | intracellular | 4.2.1.3, 4.2.1.4 | GLX_19340 or MetaCyc_GHBT_1985_MONOMER | -
MNXR389_i: acetyl-CoA:oxaloacetate C-acetyltransferase [(pro-S)-carboxymethyl-forming, ADP-phosphorylating] | CoA + citrate + ATP <-> acetyl-CoA(4-) + oxaloacetate + ADP + phosphate | intracellular | 2.3.3.8, 4.1.3.6 | GLX_06840 | -
MNXR15075_i: acetyl-CoA:enzyme N6-(dihydrolipoyl)lysine S-acetyltransferase | dihydrolipoylprotein + acetyl-CoA(4-) <-> CoA + [Dihydrolipoyllysine-residue acetyltransferase] S-acetyldihydrolipoyllysine | intracellular | 2.3.1.12 | GLX_07540 or GLX_27630 or GLX_07530 or GLX_07550 or GLX_07560 or GLX_19840 or GLX_27610 or GLX_27620 | -
MNXR4383_i: ATP:oxaloacetate carboxy-lyase (transphosphorylating;phosphoenolpyruvate-forming) | CO(2) + ADP + phosphoenolpyruvate <-> ATP + oxaloacetate | intracellular | 4.1.1.49 | GLX_08960 or MetaCyc_GHBT_917_MONOMER | -
MNXR55831_i: GTP:oxaloacetate carboxy-lyase (adding GTP;phosphoenolpyruvate-forming) | H(+) + oxaloacetate + GTP <-> CO(2) + GDP(2-) + phosphoenolpyruvate | intracellular | 4.1.1.32 | GLX_08960 or MetaCyc_GHBT_917_MONOMER | -
MNXR57656_i: ITP:oxaloacetate carboxy-lyase (adding ITP; phosphoenolpyruvate-forming) | H(+) + CO(2) + phosphoenolpyruvate + IDP <-> ITP(3-) + oxaloacetate | intracellular | 4.1.1.32, 4.1.1.49 | GLX_08960 | -
MNXR59181_i: Succinate:CoA ligase (IDP-forming) | H(+) + phosphate + IDP + succinyl-CoA(5-) <-> CoA + succinate(2-) + ITP(3-) | intracellular | 6.2.1.4 | GLX_00320 or GLX_00330 | -
MNXR4958_i: Succinate:CoA ligase (ADP-forming) | ADP + phosphate + succinyl-CoA(5-) <-> CoA + succinate(2-) + ATP | intracellular | 6.2.1.4, 6.2.1.5 | GLX_00320 or GLX_00330 | -
MNXR55927_i: Succinate:CoA ligase (GDP-forming) | H(+) + CoA + succinate(2-) + GTP <-> GDP(2-) + phosphate + succinyl-CoA(5-) | intracellular | 6.2.1.4 | GLX_00320 or GLX_00330 | -
MNXR15076_i: succinyl-CoA:enzyme N6-(dihydrolipoyl)lysine S-succinyltransferase | dihydrolipoylprotein + succinyl-CoA(5-) <-> CoA + [Dihydrolipoyllysine-residue succinyltransferase] S-succinyldihydrolipoyllysine | intracellular | 2.3.1.61 | GLX_19830 or GLX_07530 or GLX_19820 or GLX_19840 | -
MNXR35686_i: Succinate:ubiquinone oxidoreductase | succinate(2-) + Ubiquinone <-> Ubiquinol + fumarate(2-) | intracellular | 1.3.5.1 | GLX_19710 or GLX_19720 or GLX_19730 or GLX_19740 | -
MNXR2338_i: (S)-malate hydro-lyase (fumarate-forming) | H2O + fumarate(2-) <-> (S)-malate | intracellular | 4.2.1.2 | GLX_16350 or GLX_20450 or MetaCyc_GHBT_1673_MONOMER or MetaCyc_GHBT_2098_MONOMER | -
MNXR3464_i: (S)-malate:NAD+ oxidoreductase | H(+) + NADH(2-) + oxaloacetate <-> NAD(+) + (S)-malate | intracellular | 1.1.1.299, 1.1.1.37, 1.1.1.38 | - | -
MNXR60456_i: enzyme N6-(dihydrolipoyl)lysine:NAD+ oxidoreductase | H(+) + NADH(2-) + Enzyme N6-(lipoyl)lysine <-> dihydrolipoylprotein + NAD(+) | intracellular | 1.8.1.4 | GLX_07530 or GLX_19840 or GLX_19820 or GLX_19830 or GLX_07540 or GLX_07550 or GLX_07560 or GLX_27610 or GLX_27620 or GLX_27630 | -
MNXR35657_i: Isocitrate:NADP+ oxidoreductase | H(+) + oxalatosuccinate(3-) + NADPH <-> NADP(+) + isocitrate(3-) | intracellular | 1.1.1.42 | GLX_15100 or GLX_27020 | -
MNXR30609_i: isocitrate hydro-lyase (cis-aconitate-forming) | H2O + cis-aconitate(3-) <-> isocitrate(3-) | intracellular | 4.2.1.3 | GLX_19340 | -